One subsystem of NP_bin_1_pep (JianfengLiu1/Biohydrogen_GEMs_iMeta), a genome-scale metabolic model of an organism or community that the file does not name: 3 reactions and 1 gene.
The model file names no subsystems; reactions are grouped by the subsystem or pathway that their identifiers have in BiGG, VMH, KEGG or MetaCyc, so a group may be only a fragment of its pathway.

- DAMP + DATP <-> 2 DADP in the cytosol. Adenylate kinase (d form), encoded by NP_bin_1_GM000685.
- CMP + CTP <-> 2 CDP in the cytosol. Adenylate kinase, no gene assigned.
- ATP + H+ + Sulfate -> Adenosine 5'-phosphosulfate + Diphosphate in the cytosol. Sulfate adenylyltransferase (EC 2.7.7.4), no gene assigned.

Subsystem: Nucleotides